Glycine, serine and threonine metabolism in an organism or community that the file does not name
Subsystem of SRR9206022.asm1 (Gibbons-Lab/2021_microbiome_course_data), a genome-scale metabolic model of an organism or community that the file does not name. It holds 7 reactions and 9 genes.
The model file names no subsystems; reactions are grouped by the subsystem or pathway that their identifiers have in BiGG, VMH, KEGG or MetaCyc, so a group may be only a fragment of its pathway.

- Choline + Nicotinamide adenine dinucleotide phosphate -> Betaine aldehyde + H+ + Nicotinamide adenine dinucleotide phosphate - reduced in the cytosol. CHOLD3, encoded by k141_815_206.
- Betaine aldehyde + H2O + Nicotinamide adenine dinucleotide -> Glycine betaine + 2 H+ + Nicotinamide adenine dinucleotide - reduced in the cytosol. Betaine-aldehyde dehydrogenase (EC 1.2.1.8), no gene assigned.
- Glycine + H+ + Lipoylprotein S2X -> S Aminomethyldihydrolipoylprotein CH6NS2X + CO2 in the cytosol. Glycine-cleavage complex (EC 1.4.4.2), encoded by k141_943_146 or (k141_77_18 and k141_943_146) or (k141_29_26 and k141_326_36 and k141_943_146).
- 2-Oxobutanoate + Coenzyme A + Nicotinamide adenine dinucleotide -> CO2 + Nicotinamide adenine dinucleotide - reduced + Propanoyl-CoA in the cytosol. 2-Oxobutanoate dehydrogenase, cytosolic, encoded by (k141_29_26 and k141_575_28) or (k141_575_28 and k141_930_156).
- L-Serine -> 2-aminoprop-2-enoate + H2O + H+ in the cytosol. SERDA, encoded by k141_400_29.
- 2-aminoprop-2-enoate + H2O + H+ -> Ammonium + Pyruvate in the cytosol. APDH, no gene assigned.
- L-Serine <-> D-Serine in the cytosol. Serine racemase (EC 5.1.1.10, 5.1.1.18), encoded by k141_282_17.